One subsystem of AGORA2 Shigella dysenteriae 225 75, a genome-scale metabolic model of Shigella dysenteriae 225 75, version 2.01: 17 reactions and 23 genes.

- L-aspartate + ATP -> 4-Phospho-L-aspartate + ADP in the cytosol. aspartate kinase, irreversible, encoded by 766143.3.176.peg or 766143.3.4344.peg or 766143.3.4963.peg.
- L-Aspartate 4-semialdehyde + NADP+ + phosphate <-> 4-Phospho-L-aspartate + H+ + NADPH in the cytosol. aspartate-semialdehyde dehydrogenase (EC 1.2.1.11), encoded by 766143.3.2979_2.peg or 766143.3.4206_2.peg.
- L-homoserine + NAD+ <-> L-Aspartate 4-semialdehyde + H+ + NADH in the cytosol. homoserine dehydrogenase (NADH) (EC 1.1.1.3), encoded by 766143.3.176_1.peg or 766143.3.4344_1.peg.
- L-homoserine + NADP+ <-> L-Aspartate 4-semialdehyde + H+ + NADPH in the cytosol. homoserine dehydrogenase (NADPH) (EC 1.1.1.3), encoded by 766143.3.176.peg or 766143.3.4344.peg.
- ATP + L-homoserine -> ADP + H+ + O-phosphonato-L-homoserine(2-) in the cytosol. homoserine kinase (EC 2.7.1.39), encoded by 766143.3.177_6.peg or 766143.3.5273_6.peg.
- H2O + O-phosphonato-L-homoserine(2-) -> phosphate + L-threonine in the cytosol. Threonine Synthase (EC 4.2.3.1), encoded by 766143.3.178.peg.
- L-threonine -> Acetaldehyde + Glycine in the cytosol. Threonine aldolase, encoded by 766143.3.2795.peg.
- Glycine + H+ + Lipoylprotein -> S-Aminomethyldihydrolipoylprotein + CO2 in the cytosol. glycine-cleavage complex (EC 1.4.4.2), encoded by BD80_RS05800.
- S-Aminomethyldihydrolipoylprotein + 5,6,7,8-Tetrahydrofolate -> Dihydrolipolprotein + 5,10-Methylenetetrahydrofolate + Ammonium in the cytosol. glycine cleavage complex (EC 2.1.2.10), encoded by BD80_RS05795 and BD80_RS05790.
- Dihydrolipolprotein + NAD+ -> H+ + Lipoylprotein + NADH in the cytosol. glycine-cleavage complex (EC 1.8.1.4), encoded by BD80_RS20335 or (BD80_RS05800 and BD80_RS05795) or unknown genes and BD80_RS05795).
- L-serine + 5,6,7,8-Tetrahydrofolate <-> Glycine + H2O + 5,10-Methylenetetrahydrofolate in the cytosol. Glycine Hydroxymethyltransferase, Reversible (EC 2.1.2.1), encoded by 766143.3.3254.peg.
- Acetyl-CoA + Glycine <-> L-2-amino-3-oxobutanoic acid + CoA in the cytosol. glycine C-acetyltransferase (EC 2.3.1.29), encoded by 766143.3.4641_4.peg.
- NAD+ + L-threonine -> L-2-amino-3-oxobutanoic acid + H+ + NADH in the cytosol. L-threonine dehydrogenase (EC 1.1.1.103), encoded by 766143.3.4640.peg.
- L-threonine -> 2-Oxobutanoate + Ammonium in the cytosol. L-Threonine Deaminase (EC 4.3.1.19), encoded by 766143.3.3514_2.peg or 766143.3.4536_3.peg.
- 3-Phospho-D-glycerate + NAD+ <-> 3-phosphonatooxypyruvate(3-) + H+ + NADH in the cytosol. 3-Phospho-D-glycerateNAD+ 2-oxidoreductase (EC 1.1.1.95), encoded by 766143.3.3461.peg.
- 3-phosphonatooxypyruvate(3-) + L-glutamate -> 2-Oxoglutarate + O-Phospho-L-serine in the cytosol. Phosphoserine Transaminase (EC 2.6.1.52), encoded by 766143.3.2748_2.peg.
- H2O + O-Phospho-L-serine -> phosphate + L-serine in the cytosol. Phosphoserine Phosphatase (L-Serine) (EC 3.1.3.3), encoded by 766143.3.160_4.peg.

Subsystem: Glycine, serine, alanine, and threonine metabolism